Pathway: Nicotinate and nicotinamide metabolism - Microbacterium sp. PAMC21962
KEGG pathway micp00760
Organism: Microbacterium sp. PAMC21962 (Prokaryotes > Bacteria > Actinomycetota > Microbacterium)
The steps and any description are KEGG's general ones. This genome's genes are matched to them by orthology.
Only part of this genome's gene assignments is listed here.
Class: Metabolism > Metabolism of cofactors and vitamins

[Reactions]
* Deamino-NAD+ => Nicotinate D-ribonucleotide. Deamino-NAD+ + H2O <=> AMP + Nicotinate D-ribonucleotide (R03004, EC 3.6.1.22). Catalysed by NAD+ diphosphatase: nudC (KY498_04645).
* NAD+ => Nicotinamide D-ribonucleotide. NAD+ + H2O <=> AMP + Nicotinamide D-ribonucleotide (R00103, EC 3.6.1.22). Catalysed by NAD+ diphosphatase: nudC.
